# 1-Acyl-sn-glycero-3-phosphoglycerol (N-C16:1) metabolism (SMP0698658)

Organism: Morganella morganii subsp. morganii KT
Category: Metabolite Pathway / Metabolic
Propagated by homology from SMP0653504

## Description
The metabolism of 1-Acyl-sn-glycero-3-phosphoethanolamine compounds represents a tightly coordinated sequence of biosynthetic and degradative processes that connect lipid metabolism with central carbon pathways such as glycolysis. The pathway typically begins with the formation of glycerol 3-phosphate, generated through the NADPH-dependent reduction of dihydroxyacetone phosphate (DHAP) by glycerol-3-phosphate dehydrogenase, linking the lipid pathway to glycolytic intermediates. This glycerol 3-phosphate then serves as a foundational scaffold for phospholipid biosynthesis. In the first acylation step, glycerol-3-phosphate acyltransferase transfers an acyl group from a corresponding acyl-CoA (such as lauroyl-, myristoyl-, or palmitoyl-CoA) to the sn-1 position, producing a lysophosphatidic acid (LysoPA) species. A second acyl chain, typically unsaturated, is added at the sn-2 position by 1-acylglycerol-3-phosphate O-acyltransferase, forming a fully acylated phosphatidic acid (PA). This PA is then activated by CDP-diglyceride synthetase using cytidine triphosphate (CTP) to yield CDP-diacylglycerol (CDP-DG), a key intermediate in the biosynthesis of phospholipids. Through the action of phosphatidylserine synthase, L-serine is incorporated to form phosphatidylserine (PS), which is subsequently decarboxylated by phosphatidylserine decarboxylase to produce phosphatidylethanolamine (PE). This PE can then undergo N-acylation of its ethanolamine headgroup, catalyzed by phospholipase A1, which transfers an additional acyl group (often saturated) from an acyl-CoA to form 1-Acyl-sn-glycero-3-phosphoethanolamine (N-acyl-PE). At this point, the N-acyl-PE molecule may function as a membrane-associated signaling or structural lipid. However, it can also be routed back into central metabolism. Glycerophosphoryl diester phosphodiesterase hydrolyzes the compound to yield 1-acyl-sn-glycerol 3-phosphate, ethanolamine, and a proton. The liberated ethanolamine is further catabolized by ethanolamine ammonia-lyase, which converts it into acetaldehyde and ammonia. Acetaldehyde is then oxidized by acetaldehyde dehydrogenase in the presence of NAD⁺ and Coenzyme A to form acetyl-CoA, a core metabolic intermediate that feeds directly into the TCA cycle or glycolysis via the acetyl-CoA.